A KEGG organism pathway
Organism: Halomonas sp. BDJS001 (Prokaryotes > Bacteria > other Gammaproteobacteria > Halomonas)
The steps and any description are KEGG's general ones. This genome's genes are matched to them by orthology.

[Reactions]
* Homogentisate => 4-Maleylacetoacetate. Homogentisate + Oxygen <=> 4-Maleylacetoacetate (R02519, EC 1.13.11.5). Catalysed by homogentisate 1,2-dioxygenase: hmgA (OM794_20705).
* 4-Maleylacetoacetate <=> 4-Fumarylacetoacetate (R03181, EC 5.2.1.2). Catalysed by maleylacetoacetate isomerase: maiA (OM794_20715).
* 4-Fumarylacetoacetate => Fumarate + Acetoacetate. Acetoacetate + Fumarate <=> 4-Fumarylacetoacetate + H2O (R01364, EC 3.7.1.2). Catalysed by fumarylacetoacetate (FAA) hydrolase: OM794_20710.
* Acrylic acid => Propenoyl-CoA. Acetyl-CoA + Acrylic acid <=> Acetate + Propenoyl-CoA (R05509, EC 2.8.3.12). Catalysed by glutaconate CoA-transferase, subunit B: OM794_22430.
* Acrylamide => Acrylic acid. Acrylic acid + Ammonia <=> Acrylamide + H2O (R05551, EC 3.5.1.4). Catalysed by amidase: OM794_07760, OM794_18780, OM794_22175.
* 2-Phenylacetamide => Phenylacetic acid. 2-Phenylacetamide + H2O <=> Phenylacetic acid + Ammonia (R02540, EC 3.5.1.4). Catalysed by amidase: OM794_07760, OM794_18780, OM794_22175.
* Phenylacetonitrile => Phenylacetic acid. Phenylacetonitrile + 2 H2O <=> Phenylacetic acid + Ammonia (R07855, EC 3.5.5.1). Catalysed by nitrilase: OM794_14710, OM794_20435.

[Other genes on the map]
* OM794_22435: CoA transferase subunit

This pathway is Styrene degradation - Halomonas sp. BDJS001.
KEGG pathway habd00643
Class: Metabolism > Xenobiotics biodegradation and metabolism
